Path2Models BMID000000141160: Polyketide sugar unit biosynthesis
Organism: Campylobacter hominis (strain ATCC BAA-381 / LMG 19568 / NCTC 13146 / CH001A)
2 reactions and 2 genes.
The model assigns no subsystems; reactions are grouped by the KEGG pathway of their KEGG reaction, so a group may be only a fragment of its pathway. Arrows are two-way because the pipeline did not curate directions.

1. dTDPglucose 4,6-hydro-lyase (MNXR5009_i), EC 4.2.1.46
   H2O + dTDP-4-dehydro-6-deoxy-alpha-D-glucose <=> dTDP-alpha-D-glucose  (intracellular)
   Genes: MetaCyc_GHCX_788_MONOMER
   KEGG R06513

2. dTTP:alpha-D-glucose-1-phosphate thymidylyltransferase (MNXR31449_i), EC 2.7.7.24, 2.7.7.33
   H(+) + diphosphate(3-) + dTDP-alpha-D-glucose <=> H(+) + dTTP(3-) + alpha-D-glucose 1-phosphate(2-)  (intracellular)
   Genes: MetaCyc_GHCX_528_MONOMER
   KEGG R02328